Purine metabolism in Bifidobacterium stellenboschense
Subsystem of 762211.0 (lanl/friendlyNets), a genome-scale metabolic model of Bifidobacterium stellenboschense. It holds 52 reactions and 37 genes.
The model file names no subsystems; reactions are grouped by the subsystem or pathway that their identifiers have in BiGG, VMH, KEGG or MetaCyc, so a group may be only a fragment of its pathway.

reaction | equation | compartment | EC | gene rule | PMID
rxn01962_c0: XTP pyrophosphohydrolase | XTP + H2O -> XMP + PPi + 2 H+ | cytosol | 3.6.1.-, 3.6.1.19, 3.6.1.66 | KFI93297.1 | -
rxn00917_c0: Xanthosine-5'-phosphate:L-glutamine amido-ligase (AMP-forming) | H2O + ATP + L-Glutamine + XMP -> PPi + AMP + L-Glutamate + 3 H+ + GMP | cytosol | 6.3.5.2 | KFJ01034.1 or KFJ01034.1 | -
rxn00913_c0: Guanosine 5'-monophosphate phosphohydrolase | GMP + H2O -> Guanosine + Phosphate | cytosol | 3.1.3.5 | KFJ00971.1 or KFI93768.1 or KFI91291.1 or KFI97983.1 or KFI94901.1 | -
rxn01226_c0: Guanosine ribohydrolase | H2O + Guanosine <-> D-Ribose + Guanine | cytosol | 3.2.2.1, 3.2.2.8 | KFI94454.1 or KFI99079.1 | -
rxn01545_c0: Xanthosine ribohydrolase | Xanthosine + H2O <-> D-Ribose + XAN | cytosol | 3.2.2.1, 3.2.2.8 | KFI94454.1 or KFI99079.1 | -
rxn01299_c0: Inosine ribohydrolase | H2O + Inosine <-> D-Ribose + HYXN | cytosol | 3.2.2.1, 3.2.2.2, 3.2.2.8 | KFI94454.1 or KFI99079.1 | -
rxn00836_c0: IMP:diphosphate phospho-D-ribosyltransferase | PRPP + HYXN -> IMP + PPi + H+ | cytosol | 2.4.2.8 | KFJ01304.1 | -
rxn00838_c0: IMP:L-aspartate ligase (GDP-forming) | GTP + L-Aspartate + IMP -> Phosphate + GDP + 2 H+ + Adenylosuccinate | cytosol | 6.3.4.4 | KFI96841.1 | -
rxn00800_c0: N6-(1,2-dicarboxyethyl)AMP AMP-lyase (fumarate-forming) | Adenylosuccinate <-> Fumarate + AMP | cytosol | 4.3.2.2 | KFI98776.1 or KFI98776.1 | -
rxn03136_c0: 1-(5'-Phosphoribosyl)-5-amino-4-(N-succinocarboxamide)-imidazole AMP-lyase | SAICAR <-> H+ + Fumarate + AICAR | cytosol | 4.3.2.2 | KFI98776.1 | -
rxn03039_c0: 1-(5'-Phosphoribosyl)-5-amino-4-imidazolecarboxamide:pyrophosphate phosphoribosyltransferase | AICAR + PPi + H+ <-> 5-Amino-4-imidazolecarboxyamide + PRPP | cytosol | 2.4.2.7 | KFI97495.1 | -
rxn00139_c0: AMP:diphosphate phospho-D-ribosyltransferase | PRPP + Adenine -> PPi + AMP + H+ | cytosol | 2.4.2.7, 2.4.2.8 | KFI97495.1 | -
rxn00790_c0: 5-phosphoribosylamine:diphosphate phospho-alpha-D-ribosyltransferase (glutamate-amidating) | H2O + L-Glutamine + PRPP -> 5-Phosphoribosylamine + PPi + L-Glutamate + H+ | cytosol | 2.4.2.14 | KFI98794.1 | -
rxn02895_c0: 5-Phospho-D-ribosylamine:glycine ligase (ADP-forming) | ATP + Glycine + 5-Phosphoribosylamine -> GAR + ADP + Phosphate + H+ | cytosol | 6.3.4.13 | KFI98792.1 | -
rxn00915_c0: GMP:diphosphate 5-phospho-alpha-D-ribosyltransferase | Guanine + PRPP -> PPi + H+ + GMP | cytosol | 2.4.2.22, 2.4.2.7, 2.4.2.8 | KFJ01304.1 | -
rxn00239_c0: ATP:GMP phosphotransferase | ATP + H+ + GMP -> ADP + GDP | cytosol | 2.7.4.8 | - | -
rxn01544_c0: XMP:pyrophosphate phosphoribosyltransferase | PRPP + XAN -> PPi + H+ + XMP | cytosol | 2.4.2.22, 2.4.2.8 | KFI97355.1 | -
rxn01961_c0: Xanthosine 5'-phosphate phosphohydrolase | H2O + XMP -> Phosphate + Xanthosine | cytosol | 3.1.3.5 | KFJ00971.1 or KFI93768.1 or KFI91291.1 or KFI97983.1 or KFI94901.1 | -
rxn00834_c0: IMP:NAD+ oxidoreductase | H2O + NAD + IMP <-> NADH + H+ + XMP | cytosol | 1.1.1.205 | KFJ00057.1 or KFI97388.1 | -
rxn03137_c0: 10-Formyltetrahydrofolate:5'-phosphoribosyl-5-amino-4-imidazolecarboxamide formyltransferase | 10-Formyltetrahydrofolate + AICAR <-> Tetrahydrofolate + FAICAR | cytosol | 2.1.2.3 | KFI97491.1 | -
rxn00832_c0: IMP 1,2-hydrolase (decyclizing) | H2O + IMP <-> FAICAR | cytosol | 2.1.2.3, 3.5.4.10 | KFI97491.1 | -
rxn00831_c0: Inosine 5'-monophosphate phosphohydrolase | H2O + IMP -> Inosine + Phosphate | cytosol | 3.1.3.5, 3.1.3.99 | KFI91291.1 or KFI97983.1 or KFI94901.1 or KFJ00971.1 or KFI93768.1 | -
rxn00242_c0: guanosine-3',5'-bis(diphosphate) 3'-diphosphohydrolase | Guanosine 3',5'-bis(diphosphate) + H2O -> GDP + PPi | cytosol | 3.1.7.2 | KFI94616.1 | -
rxn00514_c0: Inosine 5'-triphosphate pyrophosphohydrolase | ITP + H2O -> PPi + 2 H+ + IMP | cytosol | 3.6.1.-, 3.6.1.19, 3.6.1.8 | KFI93297.1 | -
rxn00097_c0: ATP:AMP phosphotransferase | ATP + AMP + H+ <-> 2 ADP | cytosol | 2.7.4.3 | KFI98013.1 | -
rxn01445_c0: 2'-Deoxyguanosine 5'-monophosphate phosphohydrolase | dGMP + H2O -> Deoxyguanosine + Phosphate | cytosol | 3.1.3.5 | KFJ00971.1 or KFI93768.1 or KFI91291.1 or KFI97983.1 or KFI94901.1 | -
rxn05234_c0: 2'-Deoxyguanosine 5'-triphosphate:oxydized-thioredoxin 2'-oxidoreductase | GTP + trdrd -> H2O + dGTP + trdox | cytosol | 1.17.4.2 | KFI94305.1 | -
rxn01354_c0: dGTP:pyruvate 2-O-phosphotransferase | dGTP + Pyruvate <-> dGDP + Phosphoenolpyruvate + H+ | cytosol | 2.7.1.40 | KFJ01015.1 | -
rxn00840_c0: dATP:pyruvate 2-O-phosphotransferase | dATP + Pyruvate <-> Phosphoenolpyruvate + H+ + dADP | cytosol | 2.7.1.40 | KFJ01015.1 | -
rxn01127_c0: ATP:dAMP phosphotransferase | dAMP + ATP + H+ <-> ADP + dADP | cytosol | 2.7.4.11, 2.7.4.3 | KFI98013.1 | -
rxn00132_c0: Adenosine 5'-monophosphate phosphohydrolase | H2O + AMP -> Adenosine + Phosphate | cytosol | 3.1.3.5 | KFI91291.1 or KFI97983.1 or KFI94901.1 | -
rxn00134_c0: ATP:adenosine 5'-phosphotransferase | ATP + Adenosine -> ADP + AMP + H+ | cytosol | 2.7.1.20, 2.7.1.74 | - | -
rxn00133_c0: P1,P4-bis(5'-adenosyl)-tetraphosphate adenylohydrolase | AppppA + H2O <-> ATP + AMP + H+ | cytosol | 3.6.1.17, 3.6.1.61 | KFJ01431.1 | -
rxn00775_c0: ADPribose ribophosphohydrolase | ADPribose + H2O -> AMP + 2 H+ + ribose-5-phosphate | cytosol | 3.6.1.-, 3.6.1.13, 3.6.1.21 | KFJ01019.1 | -
rxn05231_c0: 2'-Deoxyadenosine 5'-diphosphate:oxidized-thioredoxin 2'-oxidoreductase | ADP + trdrd -> dADP + H2O + trdox | cytosol | 1.17.4.1 | KFI91897.1 and KFI91899.1 and KFI91898.1 | -
rxn00304_c0: GTP:pyruvate 2-O-phosphotransferase | Pyruvate + GTP -> GDP + Phosphoenolpyruvate + H+ | cytosol | 2.7.1.40 | KFJ01015.1 | -
rxn00303_c0: ATP:GTP 3'-diphosphotransferase | ATP + GTP -> Guanosine 5'-triphosphate,3'-diphosphate + AMP + 2 H+ | cytosol | 2.7.6.5 | KFI93946.1 or KFI94616.1 | -
rxn00065_c0: ATP diphosphate-lyase (cyclizing; 3',5'-cyclic-AMP-forming) | ATP -> cAMP + PPi + H+ | cytosol | 4.6.1.1 | KFI97306.1 | -
rxn00101_c0: Urea amidohydrolase | Urea + H2O + 2 H+ -> CO2 + 2 NH3 | cytosol | 3.5.1.5 | KFI96896.1 | -
rxn02521_c0: 2',3'-Cyclic AMP 3'-nucleotidohydrolase | 2',3'-Cyclic AMP + H2O -> 3'-AMP + H+ | cytosol | 3.1.4.16 | KFI91291.1 | -
rxn03483_c0: 2',3'-Cyclic GMP 3'-nucleotidohydrolase | 2',3'-Cyclic GMP + H2O -> Gp + H+ | cytosol | 3.1.4.16 | KFI91291.1 | -
rxn03084_c0: 5'-Phosphoribosylformylglycinamide:L-glutamine amido-ligase (ADP-forming) | N-Formyl-GAR + H2O + ATP + L-Glutamine -> ADP + Phosphate + L-Glutamate + H+ + 5'-Phosphoribosylformylglycinamidine | cytosol | 6.3.5.3 | KFI98801.1 and KFI98801.1 | -
rxn02937_c0: 2-(Formamido)-N1-(5-phosphoribosyl)acetamidine cyclo-ligase (ADP-forming) | 5'-Phosphoribosylformylglycinamidine + ATP -> AIR + ADP + Phosphate + H+ | cytosol | 6.3.3.1 | KFI98793.1 | -
rxn05114_c0: 5-amino-1-(5-phospho-D-ribosyl)imidazole:carbon-dioxide ligase (ADP-forming) | ATP + H2CO3 + AIR -> ADP + Phosphate + H+ + 5-phosphoribosyl-5-carboxyaminoimidazole | cytosol | 6.3.4.18 | KFI98786.1 | -
rxn05115_c0: 5-carboxyamino-1-(5-phospho-D-ribosyl)imidazole carboxymutase | 5-phosphoribosyl-5-carboxyaminoimidazole <-> 5'-Phosphoribosyl-4-carboxy-5-aminoimidazole | cytosol | 5.4.99.18 | KFI98785.1 | -
rxn03147_c0: 1-(5-Phosphoribosyl)-5-amino-4-carboxyimidazole:L-aspartate ligase (ADP-forming) | 5'-Phosphoribosyl-4-carboxy-5-aminoimidazole + ATP + L-Aspartate -> SAICAR + ADP + Phosphate + H+ | cytosol | 6.3.2.6 | KFI98802.1 | -
rxn01507_c0: 2'-Deoxyadenosine 5'-monophosphate phosphohydrolase | H2O + dAMP -> Deoxyadenosine + Phosphate | cytosol | 3.1.3.5 | KFJ00971.1 or KFI93768.1 or KFI91291.1 or KFI97983.1 or KFI94901.1 | -
rxn05233_c0: 2'-Deoxyguanosine 5'-diphosphate:oxidized-thioredoxin 2'-oxidoreductase | GDP + trdrd -> H2O + dGDP + trdox | cytosol | 1.17.4.1 | (KFI91897.1 and KFI91899.1 and KFI91898.1) or KFI96163.1 | -
rxn02518_c0: 2'-Deoxyinosine-5'-triphosphate pyrophosphohydrolase | dITP + H2O -> dIMP + PPi + 2 H+ | cytosol | 3.6.1.-, 3.6.1.19 | KFI93297.1 | -
rxn05232_c0: 2'-Deoxyadenosine 5'-triphosphate:oxydized-thioredoxin 2'-oxidoreductase | ATP + trdrd -> H2O + dATP + trdox | cytosol | 1.17.4.2 | KFI94305.1 | -
rxn04457_c0: rxn04457 | 5-Hydroxy-2-oxo-4-ureido-2,5-dihydro-1H-imidazole-5-carboxylate -> (R)-Allantoin + CO2 | cytosol | - | - | -
rxn00237_c0: ATP:GDP phosphotransferase | ATP + GDP -> ADP + GTP | cytosol | 2.7.4.6 | - | -